Lipopolysaccharide biosynthesis - Pseudoalteromonas sp. R3
KEGG pathway psrr00540
Organism: Pseudoalteromonas sp. R3 (Prokaryotes > Bacteria > other Gammaproteobacteria > Pseudoalteromonas)
The steps and any description are KEGG's general ones. This genome's genes are matched to them by orthology.
Class: Metabolism > Glycan biosynthesis and metabolism

[KDO2-lipid A biosynthesis, Raetz pathway, LpxL-LpxM type (module M00060, partly present)]
1) UDP-N-acetyl-alpha-D-glucosamine => UDP-3-O-(3-hydroxytetradecanoyl)-N-acetylglucosamine. (3R)-3-Hydroxytetradecanoyl-[acyl-carrier protein] + UDP-N-acetyl-alpha-D-glucosamine <=> Acyl-carrier protein + UDP-3-O-(3-hydroxytetradecanoyl)-N-acetylglucosamine (R04567, EC 2.3.1.129). Catalysed by UDP-N-acetylglucosamine acyltransferase: ELR70_18390.
2) UDP-3-O-(3-hydroxytetradecanoyl)-N-acetylglucosamine => UDP-3-O-(3-hydroxytetradecanoyl)-D-glucosamine. UDP-3-O-(3-hydroxytetradecanoyl)-N-acetylglucosamine + H2O <=> UDP-3-O-(3-hydroxytetradecanoyl)-D-glucosamine + Acetate (R04587, EC 3.5.1.108). Catalysed by UDP-3-O-[3-hydroxymyristoyl] N-acetylglucosamine deacetylase: ELR70_22575.
3) UDP-3-O-(3-hydroxytetradecanoyl)-D-glucosamine => UDP-2,3-bis(3-hydroxytetradecanoyl)glucosamine. UDP-3-O-(3-hydroxytetradecanoyl)-D-glucosamine + (3R)-3-Hydroxytetradecanoyl-[acyl-carrier protein] <=> UDP-2,3-bis(3-hydroxytetradecanoyl)glucosamine + Acyl-carrier protein (R04550, EC 2.3.1.191). Catalysed by UDP-3-O-[3-hydroxymyristoyl] glucosamine N-acyltransferase: lpxD (ELR70_18400).
4) UDP-2,3-bis(3-hydroxytetradecanoyl)glucosamine => Lipid X. UDP-2,3-bis(3-hydroxytetradecanoyl)glucosamine + H2O <=> UMP + Lipid X (R04549, EC 3.6.1.54). Catalysed by UDP-2,3-diacylglucosamine hydrolase: ELR70_10325.
5) UDP-2,3-bis(3-hydroxytetradecanoyl)glucosamine + Lipid X => Lipid A disaccharide. UDP-2,3-bis(3-hydroxytetradecanoyl)glucosamine + Lipid X <=> UDP + Lipid A disaccharide (R04606, EC 2.4.1.182). Catalysed by lipid-A-disaccharide synthase: ELR70_18385.
6) Lipid A disaccharide => 2,3,2'3'-Tetrakis(3-hydroxytetradecanoyl)-D-glucosaminyl-1,6-beta-D-glucosamine 1,4'-bisphosphate. ATP + Lipid A disaccharide <=> ADP + 2,3,2'3'-Tetrakis(3-hydroxytetradecanoyl)-D-glucosaminyl-1,6-beta-D-glucosamine 1,4'-bisphosphate (R04657, EC 2.7.1.130). Catalysed by tetraacyldisaccharide 4'-kinase: ELR70_16245.
7) 2,3,2'3'-Tetrakis(3-hydroxytetradecanoyl)-D-glucosaminyl-1,6-beta-D-glucosamine 1,4'-bisphosphate => 3-Deoxy-D-manno-octulosonyl-lipid IV(A). Reaction R04658. No gene is listed for this step.
8) 3-Deoxy-D-manno-octulosonyl-lipid IV(A) => KDO2-lipid IVA. Reaction R05074. No gene is listed for this step.
9) KDO2-lipid IVA => Lauroyl-KDO2-lipid IV(A). Reaction R05146. No gene is listed for this step.
10) Lauroyl-KDO2-lipid IV(A) => KDO2-lipid A. Reaction R05075. No gene is listed for this step.

[Further reactions]
  Lipid IVB => Deacyl-lipid IVB. Lipid IVB + H2O <=> Deacyl-lipid IVB + (R)-3-Hydroxymyristic acid (R12198, EC 3.1.1.-). Catalysed by lipid A 3-O-deacylase: ELR70_16705.
  2,3,2'3'-Tetrakis(3-hydroxytetradecanoyl)-D-glucosaminyl-1,6-beta-D-glucosamine 1,4'-bisphosphate => Deacyl-lipid IVA. 2,3,2'3'-Tetrakis(3-hydroxytetradecanoyl)-D-glucosaminyl-1,6-beta-D-glucosamine 1,4'-bisphosphate + H2O <=> Deacyl-lipid IVA + (R)-3-Hydroxymyristic acid (R12199, EC 3.1.1.-). Catalysed by lipid A 3-O-deacylase: ELR70_16705.
  3-Deoxy-D-manno-octulosonyl-lipid IV(A) => 4-O-Phospho-alpha-Kdo-(2->6)-lipid IVA. 3-Deoxy-D-manno-octulosonyl-lipid IV(A) + ATP <=> 4-O-Phospho-alpha-Kdo-(2->6)-lipid IVA + ADP (R09767, EC 2.7.1.166). Catalysed by 3-deoxy-D-manno-octulosonic acid kinase: ELR70_08455.

[Other genes on the map]
  ELR70_07205: glycosyltransferase family 9 protein [K02843; EC 2.4.99.24]
